One subsystem of Path2Models BMID000000141142, a genome-scale metabolic model of Corallococcus coralloides (strain ATCC 25202 / DSM 2259 / NBRC 100086 / M2): 2 reactions and 6 genes.
The model assigns no subsystems; reactions are grouped by the KEGG pathway of their KEGG reaction, so a group may be only a fragment of its pathway. Arrows are two-way because the pipeline did not curate directions.

1. D-alanine:D-alanine ligase (ADP-forming), EC 6.3.2.4
   H(+) + D-alanyl-D-alanine + ADP + phosphate ⇌ 2 D-alanine zwitterion + ATP  (intracellular)
   Genes: COCOR_03852 or COCOR_05182 or COCOR_06092 or COCOR_06234 or COCOR_06497

2. alanine racemase, EC 5.1.1.1
   D-alanine zwitterion ⇌ L-alanine zwitterion  (intracellular)
   Genes: COCOR_00245

Genes: COCOR_03852, COCOR_05182, COCOR_06092, COCOR_06234, COCOR_06497, COCOR_00245

Subsystem: D-Alanine metabolism